One subsystem of tarmodcandida (hongzhonglu/AlphaGEM), a genome-scale metabolic model of Saccharomyces cerevisiae S288C: 82 reactions and 5 genes.

- 2 acetyl-CoA <-> acetoacetyl-CoA + CoA in the cytosol. acetyl-CoA C-acetyltransferase (EC 2.3.1.9), encoded by A0A1D8PH52.
- 2 acetyl-CoA <-> acetoacetyl-CoA + CoA in the mitochondrion. acetyl-CoA C-acetyltransferase (EC 2.3.1.9), encoded by A0A1D8PH52.
- hexacosanoyl-CoA + oxygen -> hydrogen peroxide + trans-hexacos-2-enoyl-CoA in the compartment p. acyl-CoA oxidase (hexacosanoyl-CoA) (EC 1.3.3.6), encoded by A0A1D8PQ67.
- H2O + trans-hexacos-2-enoyl-CoA -> (S)-3-hydroxyhexacosanoyl-CoA in the compartment p. 2-enoyl-CoA hydratase (3-hydroxyhexacosanoyl-CoA) (EC 1.1.1.n12, 4.2.1.119), encoded by A0A1D8PJ13. PMID 12697341.
- (S)-3-hydroxyhexacosanoyl-CoA + NAD -> 3-oxohexacosanoyl-CoA + H+ + NADH in the compartment p. 3-hydroxyacyl-CoA dehydrogenase (3-oxohexacosanoyl-CoA) (EC 1.1.1.n12, 4.2.1.119), encoded by A0A1D8PJ13. PMID 12697341.
- 3-oxohexacosanoyl-CoA + CoA -> acetyl-CoA + tetracosanoyl-CoA in the compartment p. acetyl-CoA C-acyltransferase (tetracosanoyl-CoA) (EC 2.3.1.16), encoded by A0A1D8PRL6.
- oxygen + tetracosanoyl-CoA -> hydrogen peroxide + trans-tetracos-2-enoyl-CoA in the compartment p. acyl-CoA oxidase (tetracosanoyl-CoA) (EC 1.3.3.6), encoded by A0A1D8PQ67. PMID 12697341. MetaNetX ID curated (PR #220)
- H2O + trans-tetracos-2-enoyl-CoA -> (R)-3-hydroxytetracosanoyl-CoA in the compartment p. 2-enoyl-CoA hydratase (3-hydroxytetracosanoyl-CoA) (EC 1.1.1.n12, 4.2.1.119), encoded by A0A1D8PJ13. PMID 12697341. MetaNetX ID curated (PR #220)
- NAD + (R)-3-hydroxytetracosanoyl-CoA -> H+ + NADH + 3-oxotetracosanoyl-CoA in the compartment p. 3-hydroxyacyl-CoA dehydrogenase (3-oxotetracosanoyl-CoA) (EC 1.1.1.n12, 4.2.1.119), encoded by A0A1D8PJ13. PMID 12697341.
- CoA + 3-oxotetracosanoyl-CoA -> acetyl-CoA + docosanoyl-CoA in the compartment p. acetyl-CoA C-acyltransferase (docosanoyl-CoA) (EC 2.3.1.16), encoded by A0A1D8PRL6. PMID 12697341.
- oxygen + docosanoyl-CoA -> hydrogen peroxide + trans-docos-2-enoyl-CoA in the compartment p. acyl-CoA oxidase (docosanoyl-CoA) (EC 1.3.3.6), encoded by A0A1D8PQ67. PMID 12697341.
- H2O + trans-docos-2-enoyl-CoA -> (R)-3-hydroxydocosanoyl-CoA in the compartment p. 2-enoyl-CoA hydratase (3-hydroxydocosanoyl-CoA) (EC 1.1.1.n12, 4.2.1.119), encoded by A0A1D8PJ13. PMID 12697341.
- NAD + (R)-3-hydroxydocosanoyl-CoA -> H+ + NADH + 3-oxodocosanoyl-CoA in the compartment p. 3-hydroxyacyl-CoA dehydrogenase (3-oxodocosanoyl-CoA) (EC 1.1.1.n12, 4.2.1.119), encoded by A0A1D8PJ13. PMID 12697341.
- CoA + 3-oxodocosanoyl-CoA -> acetyl-CoA + icosanoyl-CoA in the compartment p. acetyl-CoA C-acyltransferase (icosanoyl-CoA) (EC 2.3.1.16), encoded by A0A1D8PRL6. PMID 12697341.
- oxygen + icosanoyl-CoA -> hydrogen peroxide + trans-icos-2-enoyl-CoA in the compartment p. acyl-CoA oxidase (icosanoyl-CoA) (EC 1.3.3.6), encoded by A0A1D8PQ67. PMID 12697341.
- H2O + trans-icos-2-enoyl-CoA -> (R)-3-hydroxyicosanoyl-CoA in the compartment p. 2-enoyl-CoA hydratase (3-hydroxyicosanoyl-CoA) (EC 1.1.1.n12, 4.2.1.119), encoded by A0A1D8PJ13. PMID 12697341.
- NAD + (R)-3-hydroxyicosanoyl-CoA -> H+ + NADH + 3-oxoicosanoyl-CoA in the compartment p. 3-hydroxyacyl-CoA dehydrogenase (3-oxoicosanoyl-CoA) (EC 1.1.1.n12, 4.2.1.119), encoded by A0A1D8PJ13. PMID 12697341.
- CoA + 3-oxoicosanoyl-CoA -> acetyl-CoA + stearoyl-CoA in the compartment p. acetyl-CoA C-acyltransferase (stearoyl-CoA) (EC 2.3.1.16), encoded by A0A1D8PRL6. PMID 12697341.
- oxygen + stearoyl-CoA -> hydrogen peroxide + trans-octadec-2-enoyl-CoA in the compartment p. acyl-CoA oxidase (octadecanoyl-CoA) (EC 1.3.3.6), encoded by A0A1D8PQ67.
- H2O + trans-octadec-2-enoyl-CoA -> 3-hydroxyoctadecanoyl-CoA in the compartment p. 2-enoyl-CoA hydratase (3-hydroxyoctadecanoyl-CoA) (EC 1.1.1.n12, 4.2.1.119), encoded by A0A1D8PJ13. PMID 12697341.
- 3-hydroxyoctadecanoyl-CoA + NAD -> 3-oxooctadecanoyl-CoA + H+ + NADH in the compartment p. 3-hydroxyacyl-CoA dehydrogenase (3-oxooctadecanoyl-CoA) (EC 1.1.1.n12, 4.2.1.119), encoded by A0A1D8PJ13. PMID 12697341.
- 3-oxooctadecanoyl-CoA + CoA -> acetyl-CoA + palmitoyl-CoA in the compartment p. acetyl-CoA C-acyltransferase (palmitoyl-CoA) (EC 2.3.1.16), encoded by A0A1D8PRL6.
- oxygen + palmitoyl-CoA -> hexadec-2-enoyl-CoA + hydrogen peroxide in the compartment p. acyl-CoA oxidase (hexadecanoyl-CoA) (EC 1.3.3.6), encoded by A0A1D8PQ67.
- H2O + hexadec-2-enoyl-CoA -> (S)-3-hydroxypalmitoyl-CoA in the compartment p. 2-enoyl-CoA hydratase (3-hydroxyhexadecanoyl-CoA) (EC 1.1.1.n12, 4.2.1.119), encoded by A0A1D8PJ13. PMID 12697341.
- (S)-3-hydroxypalmitoyl-CoA + NAD -> 3-oxopalmitoyl-CoA + H+ + NADH in the compartment p. 3-hydroxyacyl-CoA dehydrogenase (3-oxohexadecanoyl-CoA) (EC 1.1.1.n12, 4.2.1.119), encoded by A0A1D8PJ13. PMID 12697341.
- 3-oxopalmitoyl-CoA + CoA -> acetyl-CoA + myristoyl-CoA in the compartment p. acetyl-CoA C-acyltransferase (myristoyl-CoA) (EC 2.3.1.16), encoded by A0A1D8PRL6.
- myristoyl-CoA + oxygen -> hydrogen peroxide + trans-tetradec-2-enoyl-CoA in the compartment p. acyl-CoA oxidase (tetradecanoyl-CoA) (EC 1.3.3.6), encoded by A0A1D8PQ67.
- H2O + trans-tetradec-2-enoyl-CoA -> (S)-3-hydroxytetradecanoyl-CoA in the compartment p. 2-enoyl-CoA hydratase (3-hydroxytetradecanoyl-CoA) (EC 1.1.1.n12, 4.2.1.119), encoded by A0A1D8PJ13. PMID 12697341.
- (S)-3-hydroxytetradecanoyl-CoA + NAD -> 3-oxotetradecanoyl-CoA + H+ + NADH in the compartment p. 3-hydroxyacyl-CoA dehydrogenase (3-oxotetradecanoyl-CoA) (EC 1.1.1.n12, 4.2.1.119), encoded by A0A1D8PJ13.
- 3-oxotetradecanoyl-CoA + CoA -> acetyl-CoA + lauroyl-CoA in the compartment p. acetyl-CoA C-acyltransferase (lauroyl-CoA) (EC 2.3.1.16), encoded by A0A1D8PRL6.
- lauroyl-CoA + oxygen -> hydrogen peroxide + trans-dodec-2-enoyl-CoA in the compartment p. acyl-CoA oxidase (dodecanoyl-CoA) (EC 1.3.3.6), encoded by A0A1D8PQ67.
- H2O + trans-dodec-2-enoyl-CoA -> (R)-3-hydroxylauroyl-CoA in the compartment p. 2-enoyl-CoA hydratase (3-hydroxydodecanoyl-CoA) (EC 1.1.1.n12, 4.2.1.119), encoded by A0A1D8PJ13. PMID 12697341.
- (R)-3-hydroxylauroyl-CoA + NAD -> 3-oxolauroyl-CoA + H+ + NADH in the compartment p. 3-hydroxyacyl-CoA dehydrogenase (3-oxododecanoyl-CoA) (EC 1.1.1.n12, 4.2.1.119), encoded by A0A1D8PJ13. PMID 12697341.
- 3-oxolauroyl-CoA + CoA -> acetyl-CoA + decanoyl-CoA in the compartment p. acetyl-CoA C-acyltransferase (decanoyl-CoA) (EC 2.3.1.16), encoded by A0A1D8PRL6.
- decanoyl-CoA + oxygen -> hydrogen peroxide + trans-dec-2-enoyl-CoA in the compartment p. acyl-CoA oxidase (decanoyl-CoA) (EC 1.3.3.6), encoded by A0A1D8PQ67.
- H2O + trans-dec-2-enoyl-CoA -> (R)-3-hydroxydecanoyl-CoA in the compartment p. 2-enoyl-CoA hydratase (3-hydroxydecanoyl-CoA) (EC 1.1.1.n12, 4.2.1.119), encoded by A0A1D8PJ13. PMID 12697341.
- (R)-3-hydroxydecanoyl-CoA + NAD -> 3-oxodecanoyl-CoA + H+ + NADH in the compartment p. 3-hydroxyacyl-CoA dehydrogenase (3-oxodecanoyl-CoA) (EC 1.1.1.n12, 4.2.1.119), encoded by A0A1D8PJ13. PMID 12697341.
- 3-oxodecanoyl-CoA + CoA -> acetyl-CoA + octanoyl-CoA in the compartment p. acetyl-CoA C-acyltransferase (octanoyl-CoA) (EC 2.3.1.16), encoded by A0A1D8PRL6.
- octanoyl-CoA + oxygen -> hydrogen peroxide + trans-oct-2-enoyl-CoA in the compartment p. acyl-CoA oxidase (octanoyl-CoA) (EC 1.3.3.6), encoded by A0A1D8PQ67. PMID 12697341.
- 4 H+ + H2O + trans-oct-2-enoyl-CoA -> (R)-3-hydroxyoctanoyl-CoA in the compartment p. 2-enoyl-CoA hydratase (3-hydroxyoctanoyl-CoA) (EC 1.1.1.n12, 4.2.1.119), encoded by A0A1D8PJ13. PMID 12697341. MetaNetX ID curated (PR #220) | model.S(608,950) curated (PR #222)
- NAD + (R)-3-hydroxyoctanoyl-CoA -> H+ + NADH + 3-oxooctanoyl-CoA in the compartment p. 3-hydroxyacyl-CoA dehydrogenase (3-oxooctanoyl-CoA) (EC 1.1.1.n12, 4.2.1.119), encoded by A0A1D8PJ13. PMID 12697341.
- CoA + 3-oxooctanoyl-CoA -> acetyl-CoA + hexanoyl-CoA in the compartment p. acetyl-CoA C-acyltransferase (hexanoyl-CoA) (EC 2.3.1.16), encoded by A0A1D8PRL6. PMID 12697341.
- oxygen + hexanoyl-CoA -> hydrogen peroxide + trans-hex-2-enoyl-CoA in the compartment p. acyl-CoA oxidase (hexanoyl-CoA) (EC 1.3.3.6), encoded by A0A1D8PQ67. PMID 12697341. MetaNetX ID curated (PR #220)
- H2O + trans-hex-2-enoyl-CoA -> (R)-3-hydroxyhexanoyl-CoA in the compartment p. 2-enoyl-CoA hydratase (3-hydroxyhexanoyl-CoA) (EC 1.1.1.n12, 4.2.1.119), encoded by A0A1D8PJ13. PMID 12697341.
- NAD + (R)-3-hydroxyhexanoyl-CoA -> H+ + NADH + 3-oxohexanoyl-CoA in the compartment p. 3-hydroxyacyl-CoA dehydrogenase (3-oxohexanoyl-CoA) (EC 1.1.1.n12, 4.2.1.119), encoded by A0A1D8PJ13. PMID 12697341.
- CoA + 3-oxohexanoyl-CoA -> acetyl-CoA + butanoyl-CoA in the compartment p. acetyl-CoA C-acyltransferase (butanoyl-CoA) (EC 2.3.1.16), encoded by A0A1D8PRL6. PMID 12697341.
- oxygen + butanoyl-CoA -> hydrogen peroxide + but-2-enoyl-CoA in the compartment p. acyl-CoA oxidase (butanoyl-CoA) (EC 1.3.3.6), encoded by A0A1D8PQ67. PMID 12697341. MetaNetX ID curated (PR #220)
- H2O + but-2-enoyl-CoA -> 4 H+ + (R)-3-hydroxybutanoyl-CoA in the compartment p. 2-enoyl-CoA hydratase (3-hydroxybutanoyl-CoA) (EC 1.1.1.n12, 4.2.1.119), encoded by A0A1D8PJ13. PMID 12697341. model.S(608,948) curated (PR #222)
- NAD + (R)-3-hydroxybutanoyl-CoA -> H+ + NADH + acetoacetyl-CoA in the compartment p. 3-hydroxyacyl-CoA dehydrogenase (3-oxobutanoyl-CoA) (EC 1.1.1.n12, 4.2.1.119), encoded by A0A1D8PJ13. PMID 12697341.
- CoA + acetoacetyl-CoA -> 2 acetyl-CoA in the compartment p. acetyl-CoA C-acyltransferase (acetyl-CoA) (EC 2.3.1.16), encoded by A0A1D8PRL6. PMID 12697341.
- 4 H+ + oxygen + palmitoleoyl-CoA(4-) -> hydrogen peroxide + trans-2,cis-9-hexadecadienoyl-CoA in the compartment p. acyl-CoA oxidase (palmitoleoyl-CoA) (EC 1.3.3.6), encoded by A0A1D8PQ67. PMID 12697341. model.S(608,936) curated (PR #222)
- H2O + trans-2,cis-9-hexadecadienoyl-CoA -> (R)-3-hydroxy-cis-hexadec-9-enoyl-CoA in the compartment p. 2-enoyl-CoA hydratase (3-hydroxy-cis-hexadec-9-enoyl-CoA) (EC 1.1.1.n12, 4.2.1.119), encoded by A0A1D8PJ13. PMID 12697341.
- NAD + (R)-3-hydroxy-cis-hexadec-9-enoyl-CoA -> H+ + NADH + 3-oxo-cis-hexadec-9-enoyl-CoA in the compartment p. 3-hydroxyacyl-CoA dehydrogenase (3-oxo-cis-hexadec-9-enoyl-CoA) (EC 1.1.1.n12, 4.2.1.119), encoded by A0A1D8PJ13. PMID 12697341.
- CoA + 3-oxo-cis-hexadec-9-enoyl-CoA -> acetyl-CoA + cis-tetradec-7-enoyl-CoA in the compartment p. acetyl-CoA C-acyltransferase (cis-tetradec-7-enoyl-CoA) (EC 2.3.1.16), encoded by A0A1D8PRL6. PMID 12697341.
- oxygen + cis-tetradec-7-enoyl-CoA -> hydrogen peroxide + trans-2,cis-7-tetradecadienoyl-CoA in the compartment p. acyl-CoA oxidase (cis-tetradec-7-enoyl-CoA) (EC 1.3.3.6), encoded by A0A1D8PQ67. PMID 12697341.
- H2O + trans-2,cis-7-tetradecadienoyl-CoA -> (R)-3-hydroxy-cis-tetradec-7-enoyl-CoA in the compartment p. 2-enoyl-CoA hydratase (3-hydroxy-cis-tetradec-7-enoyl-CoA) (EC 1.1.1.n12, 4.2.1.119), encoded by A0A1D8PJ13. PMID 12697341.
- NAD + (R)-3-hydroxy-cis-tetradec-7-enoyl-CoA -> H+ + NADH + 3-oxo-cis-tetradec-7-enoyl-CoA in the compartment p. 3-hydroxyacyl-CoA dehydrogenase (3-oxo-cis-tetradec-7-enoyl-CoA) (EC 1.1.1.n12, 4.2.1.119), encoded by A0A1D8PJ13. PMID 12697341.
- CoA + 3-oxo-cis-tetradec-7-enoyl-CoA -> acetyl-CoA + cis-dodec-5-enoyl-CoA in the compartment p. acetyl-CoA C-acyltransferase (cis-dodec-5-enoyl-CoA) (EC 2.3.1.16), encoded by A0A1D8PRL6. PMID 12697341.
- oxygen + cis-dodec-5-enoyl-CoA -> hydrogen peroxide + trans-2,cis-5-dodecadienoyl-CoA in the compartment p. acyl-CoA oxidase (cis-dodec-5-enoyl-CoA) (EC 1.3.3.6), encoded by A0A1D8PQ67. PMID 12697341.
- H2O + trans-2,cis-5-dodecadienoyl-CoA -> (R)-3-hydroxy-cis-dodec-5-enoyl-CoA in the compartment p. 2-enoyl-CoA hydratase (3-hydroxy-cis-dodec-5-enoyl-CoA) (EC 1.1.1.n12, 4.2.1.119), encoded by A0A1D8PJ13. PMID 12697341.
- NAD + (R)-3-hydroxy-cis-dodec-5-enoyl-CoA -> H+ + NADH + 3-oxo-cis-dodec-5-enoyl-CoA in the compartment p. 3-hydroxyacyl-CoA dehydrogenase (3-oxo-cis-dodec-5-enoyl-CoA) (EC 1.1.1.n12, 4.2.1.119), encoded by A0A1D8PJ13. PMID 12697341.
- CoA + 3-oxo-cis-dodec-5-enoyl-CoA -> acetyl-CoA + cis-dec-3-enoyl-CoA in the compartment p. acetyl-CoA C-acyltransferase (cis-dec-3-enoyl-CoA) (EC 2.3.1.16), encoded by A0A1D8PRL6. PMID 12697341.
- cis-dec-3-enoyl-CoA -> 4 H+ + trans-dec-2-enoyl-CoA in the compartment p. delta3,delta2-enoyl-CoA isomerase (cis-dec-3-enoyl-CoA) (EC 5.3.3.8), encoded by Q5A318. PMID 12697341. model.S(608,989) curated (PR #222)
- trans-2,cis-5-dodecadienoyl-CoA -> trans-3,cis-5-dodecadienoyl-CoA in the compartment p. delta3,delta2-enoyl-CoA isomerase (trans-2,cis-5-dodecadienoyl-CoA) (EC 5.3.3.8), encoded by Q5A318. PMID 12697341.
- trans-3,cis-5-dodecadienoyl-CoA -> trans-2,trans-4-dodecadienoyl-CoA in the compartment p. delta(3,5)-delta(2,4)-dienoyl-CoA isomerase (trans-3,cis-5-dodecadienoyl-CoA) (EC 5.3.3.-), encoded by Q5A318. PMID 12697341.
- oleoyl-CoA + oxygen -> hydrogen peroxide + trans-2,cis-9-octadecadienoyl-CoA in the compartment p. acyl-CoA oxidase (oleoyl-CoA) (EC 1.3.3.6), encoded by A0A1D8PQ67. PMID 12697341.
- 4 H+ + H2O + trans-2,cis-9-octadecadienoyl-CoA -> (R)-3-hydroxy-cis-octadec-9-enoyl-CoA in the compartment p. 2-enoyl-CoA hydratase (3-hydroxy-cis-octadec-9-enoyl-CoA) (EC 1.1.1.n12, 4.2.1.119), encoded by A0A1D8PJ13. PMID 12697341. model.S(608,957) curated (PR #222)
- NAD + (R)-3-hydroxy-cis-octadec-9-enoyl-CoA -> H+ + NADH + 3-oxo-cis-octadec-9-enoyl-CoA in the compartment p. 3-hydroxyacyl-CoA dehydrogenase (3-oxo-cis-octadec-9-enoyl-CoA) (EC 1.1.1.n12, 4.2.1.119), encoded by A0A1D8PJ13. PMID 12697341.
- CoA + 3-oxo-cis-octadec-9-enoyl-CoA -> acetyl-CoA + cis-hexadec-7-enoyl-CoA in the compartment p. acetyl-CoA C-acyltransferase (cis-hexadec-7-enoyl-CoA) (EC 2.3.1.16), encoded by A0A1D8PRL6. PMID 12697341.
- oxygen + cis-hexadec-7-enoyl-CoA -> hydrogen peroxide + trans-2,cis-7-hexadecadienoyl-CoA in the compartment p. acyl-CoA oxidase (cis-hexadec-7-enoyl-CoA) (EC 1.3.3.6), encoded by A0A1D8PQ67. PMID 12697341.
- H2O + trans-2,cis-7-hexadecadienoyl-CoA -> (R)-3-hydroxy-cis-hexadec-7-enoyl-CoA in the compartment p. 2-enoyl-CoA hydratase (3-hydroxy-cis-hexadec-7-enoyl-CoA) (EC 1.1.1.n12, 4.2.1.119), encoded by A0A1D8PJ13. PMID 12697341.
- NAD + (R)-3-hydroxy-cis-hexadec-7-enoyl-CoA -> H+ + NADH + 3-oxo-cis-hexadec-7-enoyl-CoA in the compartment p. 3-hydroxyacyl-CoA dehydrogenase (3-oxo-cis-hexadec-7-enoyl-CoA) (EC 1.1.1.n12, 4.2.1.119), encoded by A0A1D8PJ13. PMID 12697341.
- CoA + 3-oxo-cis-hexadec-7-enoyl-CoA -> acetyl-CoA + cis-tetradec-5-enoyl-CoA in the compartment p. acetyl-CoA C-acyltransferase (cis-tetradec-5-enoyl-CoA) (EC 2.3.1.16), encoded by A0A1D8PRL6. PMID 12697341.
- oxygen + cis-tetradec-5-enoyl-CoA -> hydrogen peroxide + trans-2,cis-5-tetradecadienoyl-CoA in the compartment p. acyl-CoA oxidase (cis-tetradec-5-enoyl-CoA) (EC 1.3.3.6), encoded by A0A1D8PQ67. PMID 12697341.
- H2O + trans-2,cis-5-tetradecadienoyl-CoA -> (R)-3-hydroxy-cis-tetradec-5-enoyl-CoA in the compartment p. 2-enoyl-CoA hydratase (3-hydroxy-cis-tetradec-5-enoyl-CoA) (EC 1.1.1.n12, 4.2.1.119), encoded by A0A1D8PJ13. PMID 12697341.
- NAD + (R)-3-hydroxy-cis-tetradec-5-enoyl-CoA -> H+ + NADH + 3-oxo-cis-tetradec-5-enoyl-CoA in the compartment p. 3-hydroxyacyl-CoA dehydrogenase (3-oxo-cis-tetradec-5-enoyl-CoA) (EC 1.1.1.n12, 4.2.1.119), encoded by A0A1D8PJ13. PMID 12697341.
- CoA + 3-oxo-cis-tetradec-5-enoyl-CoA -> acetyl-CoA + cis-dodec-3-enoyl-CoA in the compartment p. acetyl-CoA C-acyltransferase (cis-dodec-3-enoyl-CoA) (EC 2.3.1.16), encoded by A0A1D8PRL6. PMID 12697341.
- cis-dodec-3-enoyl-CoA -> 4 H+ + trans-dodec-2-enoyl-CoA in the compartment p. delta3,delta2-enoyl-CoA isomerase (cis-dodec-3-enoyl-CoA) (EC 5.3.3.8), encoded by Q5A318. PMID 12697341. model.S(608,992) curated (PR #222)
- trans-2,cis-5-tetradecadienoyl-CoA -> trans-3,cis-5-tetradecadienoyl-CoA in the compartment p. delta3,delta2-enoyl-CoA isomerase (trans-2,cis-5-tetradecadienoyl-CoA) (EC 5.3.3.8), encoded by Q5A318. PMID 12697341.
- trans-3,cis-5-tetradecadienoyl-CoA -> trans-2,trans-4-tetradecadienoyl-CoA in the compartment p. delta(3,5)-delta(2,4)-dienoyl-CoA isomerase (trans-3,cis-5-tetradecadienoyl-CoA) (EC 5.3.3.-), encoded by Q5A318. PMID 12697341.
- trans-dodec-3-enoyl-CoA -> 4 H+ + trans-dodec-2-enoyl-CoA in the compartment p. delta3,delta2-enoyl-CoA isomerase (trans-dodec-3-enoyl-CoA) (EC 5.3.3.8), encoded by Q5A318. PMID 12697341. model.S(608,991) curated (PR #222)
- trans-tetradec-3-enoyl-CoA -> 4 H+ + trans-tetradec-2-enoyl-CoA in the compartment p. delta3,delta2-enoyl-CoA isomerase (trans-tetradec-3-enoyl-CoA) (EC 5.3.3.8), encoded by Q5A318. PMID 12697341. model.S(608,994) curated (PR #222)

Genes: A0A1D8PJ13, A0A1D8PRL6, A0A1D8PH52, A0A1D8PQ67, Q5A318

Subsystem: Fatty acid degradation